Path2Models BMID000000141118: Pyrimidine metabolism
Organism: Rhodoferax ferrireducens (strain DSM 15236 / ATCC BAA-621 / T118)
64 reactions and 77 genes.
The model assigns no subsystems; reactions are grouped by the KEGG pathway of their KEGG reaction, so a group may be only a fragment of its pathway. Arrows are two-way because the pipeline did not curate directions.

1. ATP:UMP phosphotransferase (MNXR56029_i), EC 2.7.4.14, 2.7.4.22, 2.7.4.25, 2.7.4.4
   UDP + ADP <=> ATP + UMP(2-)  (intracellular)
   Genes: Rfer_1991 or MetaCyc_GHU9_2011_MONOMER

2. UMP:diphosphate phospho-alpha-D-ribosyltransferase (MNXR56037_i), EC 2.4.2.9
   uracil + 5-phosphoribosyl diphosphate <=> diphosphate(3-) + UMP(2-)  (intracellular)
   Genes: Rfer_1379 or Rfer_2073 or MetaCyc_GHU9_2093_MONOMER

3. Orotidine-5'-phosphate:diphosphate phospho-alpha-D-ribosyl-transferase (MNXR55810_i), EC 2.4.2.10
   orotate + 5-phosphoribosyl diphosphate <=> diphosphate(3-) + orotidine 5'-phosphate(3-)  (intracellular)
   Genes: Rfer_3928 or MetaCyc_GHU9_3985_MONOMER

4. orotidine-5'-phosphate carboxy-lyase (UMP-forming) (MNXR3967_i), EC 4.1.1.23
   H(+) + orotidine 5'-phosphate(3-) <=> CO(2) + UMP(2-)  (intracellular)
   Genes: Rfer_3776 or MetaCyc_GHU9_3834_MONOMER

5. Uridine 5'-monophosphate phosphohydrolase (MNXR3875_i), EC 3.1.3.1, 3.1.3.2, 3.1.3.25, 3.1.3.31, 3.1.3.5, 3.1.4.16
   H2O + UMP(2-) <=> uridine + phosphate  (intracellular)
   Genes: Rfer_0734 or Rfer_2782

6. ATP:uridine 5'-phosphotransferase (MNXR5306_i), EC 2.7.1.48
   H(+) + ADP + UMP(2-) <=> uridine + ATP  (intracellular)

7. Cytidine aminohydrolase (MNXR1374_i), EC 3.5.4.5
   H(+) + H2O + cytidine <=> NH4(+) + uridine  (intracellular)

8. CTP aminohydrolase (MNXR1476_i), EC 3.5.4.13
   H(+) + H2O + CTP(3-) <=> UTP (3-) + NH4(+)  (intracellular)
   Genes: Rfer_3293

9. UTP:ammonia ligase (ADP-forming) (MNXR1317_i), EC 6.3.4.2
   2 H(+) + CTP(3-) + ADP + phosphate <=> UTP (3-) + NH4(+) + ATP  (intracellular)
   Genes: Rfer_2648

10. dCTP aminohydrolase (MNXR1475_i), EC 3.5.4.13, 3.5.4.14
   H(+) + H2O + dCTP(3-) <=> NH4(+) + dUTP(3-)  (intracellular)
   Genes: Rfer_3293 or MetaCyc_GHU9_3335_MONOMER

11. 2'-Deoxyuridine 5'-triphosphate:oxydized-thioredoxin 2'-oxidoreductase (MNXR4651_i), EC 1.17.4.2
   thioredoxin disulfide + H2O + dUTP(3-) <=> UTP (3-) + thioredoxin  (intracellular)
   Genes: Rfer_0368

12. 2'-Deoxyuridine 5'-diphosphate:oxidized-thioredoxin 2'-oxidoreductase (MNXR55892_i), EC 1.17.4.1
   thioredoxin + UDP <=> thioredoxin disulfide + H2O + dUDP  (intracellular)
   Genes: Rfer_2197 or Rfer_3011 or Rfer_3347 or Rfer_3348 or MetaCyc_GHU9_2219_MONOMER or MetaCyc_GHU9_3048_MONOMER or MetaCyc_GHU9_3389_MONOMER or MetaCyc_GHU9_3390_MONOMER

13. ATP:dUDP phosphotransferase (MNXR55763_i), EC 2.7.4.6
   H(+) + ATP + dUDP <=> dUTP(3-) + ADP  (intracellular)
   Genes: Rfer_2311

14. dUTP nucleotidohydrolase (MNXR1816_i), EC 3.6.1.19, 3.6.1.23
   H2O + dUTP(3-) <=> H(+) + diphosphate(3-) + dUMP  (intracellular)
   Genes: Rfer_2646 or Rfer_1630 or MetaCyc_GHU9_2675_MONOMER

15. ATP:dUMP phosphotransferase (MNXR56041_i), EC 2.7.4.14, 2.7.4.22, 2.7.4.25, 2.7.4.4, 2.7.4.9, 2.7.4.-
   dUDP + ADP <=> dUMP + ATP  (intracellular)
   Genes: Rfer_2255

16. ATP:deoxyuridine 5'-phosphotransferase (MNXR1812_i), EC 2.7.1.21, 2.7.1.76
   H(+) + dUMP + ADP <=> ATP + 2'-deoxyuridine  (intracellular)
   Genes: Rfer_4385 or MetaCyc_GHU9_4444_MONOMER

17. deoxyuridine:orthophosphate 2-deoxy-D-ribosyltransferase (MNXR1813_i), EC 2.4.2.1, 2.4.2.2, 2.4.2.23, 2.4.2.4
   2'-deoxyuridine + phosphate <=> uracil + 2-deoxy-alpha-D-ribose 1-phosphate(2-)  (intracellular)
   Genes: Rfer_2241 or MetaCyc_GHU9_2263_MONOMER

18. thymidine:phosphate deoxy-alpha-D-ribosyltransferase (MNXR5093_i), EC 2.4.2.2, 2.4.2.4
   thymidine + phosphate <=> thymine + 2-deoxy-alpha-D-ribose 1-phosphate(2-)  (intracellular)
   Genes: Rfer_2241 or MetaCyc_GHU9_2263_MONOMER

19. uracil hydro-lyase (adding D-ribose 5-phosphate;pseudouridine-5'-phosphate-forming) (MNXR56054_i), EC 3.2.-.-, 4.2.1.70
   H2O + pseudouridine 5'-phosphate(2-) <=> uracil + D-ribose 5-phosphate  (intracellular)
   Genes: MetaCyc_GHU9_1740_MONOMER or MetaCyc_GHU9_1809_MONOMER or MetaCyc_GHU9_2157_MONOMER

20. uracil,FMNH2:oxygen oxidoreductase (uracil hydroxylating, ring-opening) (MNXR61268_i), EC 1.14.99.46
   H(+) + (Z)-3-ureidoacrylate peracid + flavin mononucleotide <=> uracil + FMNH2 + dioxygen  (intracellular)

21. Cytosine aminohydrolase (MNXR1306_i), EC 3.5.4.1
   H(+) + H2O + cytosine <=> NH4(+) + uracil  (intracellular)

22. R09983 (MNXR19160_i), EC 3.5.1.-
   H(+) + H2O + (Z)-3-aminoacrylate <=> NH4(+) + 3-oxopropanoate  (intracellular)

23. 3-hydroxypropionate:NADP+ oxidoreductase (MNXR8993_i), EC 1.1.1.-, 1.1.1.298
   H(+) + 3-oxopropanoate + NADPH <=> NADP(+) + 3-hydroxypropanoate  (intracellular)

24. NADPH:oxidized-thioredoxin oxidoreductase (MNXR5117_i), EC 1.6.4.5, 1.8.1.9
   H(+) + thioredoxin disulfide + NADPH <=> thioredoxin + NADP(+)  (intracellular)
   Genes: Rfer_2462 or Rfer_3179 or MetaCyc_GHU9_3219_MONOMER

25. 2'-Deoxyuridine 5'-triphosphate:oxydized-thioredoxin 2'-oxidoreductase (MNXR4649_i), EC 1.17.4.2
   thioredoxin + CTP(3-) <=> thioredoxin disulfide + H2O + dCTP(3-)  (intracellular)
   Genes: Rfer_0368

26. ATP:dCDP phosphotransferase (MNXR55764_i), EC 2.7.4.6
   H(+) + ATP + dCDP <=> dCTP(3-) + ADP  (intracellular)
   Genes: Rfer_2311 or MetaCyc_GHU9_2335_MONOMER

27. Deoxycytidine triphosphate:DNA deoxynucleotidyltransferase (DNA-directed) (MNXR14584_i), EC 2.7.7.7
   diphosphate(3-) + DNA <=> dCTP(3-) + DNA  (intracellular)
   Genes: Rfer_0002 or Rfer_0760 or Rfer_1325 or Rfer_1457 or Rfer_2040 or Rfer_2117 or Rfer_2183 or Rfer_2256 or Rfer_2572 or Rfer_3777 or Rfer_4311

28. deoxythymidine triphosphate:DNA deoxynucleotidyltransferase (DNA-directed) (MNXR14585_i), EC 2.7.7.7
   diphosphate(3-) + DNA <=> dTTP(3-) + DNA  (intracellular)
   Genes: Rfer_0002 or Rfer_0760 or Rfer_1325 or Rfer_1457 or Rfer_2040 or Rfer_2117 or Rfer_2183 or Rfer_2256 or Rfer_2572 or Rfer_3777 or Rfer_4311

29. ATP:dTDP phosphotransferase (MNXR55761_i), EC 2.7.4.6
   H(+) + dTDP + ATP <=> dTTP(3-) + ADP  (intracellular)
   Genes: Rfer_2311 or MetaCyc_GHU9_2335_MONOMER

30. 2'-Deoxycytidine diphosphate:oxidized-thioredoxin 2'-oxidoreductase (MNXR55890_i), EC 1.17.4.1
   thioredoxin + CDP <=> thioredoxin disulfide + H2O + dCDP  (intracellular)
   Genes: Rfer_2197 or Rfer_3011 or Rfer_3347 or Rfer_3348 or MetaCyc_GHU9_2219_MONOMER or MetaCyc_GHU9_3048_MONOMER

31. Deoxycytidine aminohydrolase (MNXR1478_i), EC 3.5.4.14, 3.5.4.5
   H(+) + H2O + 2'-deoxycytidine <=> NH4(+) + 2'-deoxyuridine  (intracellular)

32. dCMP aminohydrolase (MNXR1461_i), EC 3.5.4.12, 3.5.4.14
   H(+) + H2O + dCMP(2-) <=> NH4(+) + dUMP  (intracellular)
   Genes: MetaCyc_GHU9_2310_MONOMER

33. 5,10-Methylenetetrahydrofolate:dUMP C-methyltransferase (MNXR5095_i), EC 2.1.1.45
   (6R)-5,10-methylenetetrahydrofolate + dUMP <=> dTMP + dihydrofolate(2-)  (intracellular)
   Genes: Rfer_1063 or Rfer_2986 or MetaCyc_GHU9_1066_MONOMER or MetaCyc_GHU9_3023_MONOMER

34. ATP:dTMP phosphotransferase (MNXR55303_i), EC 2.7.4.12, 2.7.4.9
   dTDP + ADP <=> dTMP + ATP  (intracellular)
   Genes: Rfer_2255 or MetaCyc_GHU9_2279_MONOMER

35. Thymidylate 5'-phosphohydrolase (MNXR3878_i), EC 3.1.3.35, 3.1.3.5
   H2O + dTMP <=> thymidine + phosphate  (intracellular)
   Genes: Rfer_0734 or Rfer_2782

36. ATP:thymidine 5'-phosphotransferase (MNXR5091_i), EC 2.7.1.21
   H(+) + dTMP + ADP <=> ATP + thymidine  (intracellular)
   Genes: Rfer_4385 or MetaCyc_GHU9_4444_MONOMER

37. Uridine:phosphate alpha-D-ribosyltransferase (MNXR4548_i), EC 2.4.2.2, 2.4.2.3
   uridine + phosphate <=> uracil + alpha-D-ribose 1-phosphate(2-)  (intracellular)

38. UTP:RNA uridylyltransferase (MNXR59158_i), EC 2.7.7.48, 2.7.7.52, 2.7.7.6
   diphosphate(3-) + A 3'-phosphopolynucleotide <=> UTP (3-) + A 3'-phosphopolynucleotide  (intracellular)
   Genes: Rfer_3148 or Rfer_3591 or Rfer_3592 or Rfer_4217

39. polyribonucleotide:phosphate uridylyltransferase (MNXR59153_i), EC 2.7.7.8
   UDP + A 3'-phosphopolynucleotide <=> A 3'-phosphopolynucleotide + phosphate  (intracellular)
   Genes: Rfer_1489

40. CTP:RNA cytidylyltransferase (DNA-directed) (MNXR59157_i), EC 2.7.7.48, 2.7.7.6
   A 3'-phosphopolynucleotide + CTP(3-) <=> diphosphate(3-) + A 3'-phosphopolynucleotide  (intracellular)
   Genes: Rfer_3148 or Rfer_3591 or Rfer_3592 or Rfer_4217

41. polyribonucleotide:phosphate cytidylyltransferase (MNXR59155_i), EC 2.7.7.8
   CDP + A 3'-phosphopolynucleotide <=> A 3'-phosphopolynucleotide + phosphate  (intracellular)
   Genes: Rfer_1489

42. Uridine triphosphate pyrophosphohydrolase (MNXR3903_i), EC 3.1.3.31, 3.1.4.1, 3.6.1.19, 3.6.1.23, 3.6.1.8, 3.6.1.9
   H(+) + diphosphate(3-) + UMP(2-) <=> UTP (3-) + H2O  (intracellular)
   Genes: Rfer_1630

43. ATP:UDP phosphotransferase (MNXR55759_i), EC 2.7.4.6
   H(+) + UDP + ATP <=> UTP (3-) + ADP  (intracellular)
   Genes: Rfer_2311 or MetaCyc_GHU9_2335_MONOMER

44. UTP:L-glutamine amido-ligase (ADP-forming) (MNXR32700_i), EC 6.3.4.2
   2 H(+) + CTP(3-) + ADP + L-glutamate + phosphate <=> UTP (3-) + H2O + ATP + L-glutamine zwitterion  (intracellular)
   Genes: Rfer_2648 or MetaCyc_GHU9_2677_MONOMER

45. hydrogen-carbonate:L-glutamine amido-ligase (ADP-forming, carbamate-phosphorylating) (MNXR33037_i), EC 6.3.5.5
   H2O + 2 ATP + L-glutamine zwitterion + bicarbonate <=> 2 H(+) + carbamoyl phosphate(2-) + 2 ADP + L-glutamate + phosphate  (intracellular)
   Genes: Rfer_2004 or Rfer_2006 or MetaCyc_GHU9_871_MONOMER or MetaCyc_GHU9_2026_MONOMER or MetaCyc_GHU9_2835_MONOMER or MetaCyc_GHU9_2849_MONOMER or MetaCyc_GHU9_3888_MONOMER or MetaCyc_GHU9_2024_MONOMER

46. carbamoyl-phosphate:L-aspartate carbamoyltransferase (MNXR856_i), EC 2.1.3.2
   H(+) + N-carbamoyl-L-aspartate(2-) + phosphate <=> carbamoyl phosphate(2-) + L-aspartate(1-)  (intracellular)
   Genes: Rfer_1380 or MetaCyc_GHU9_1386_MONOMER

47. UTP phosphohydrolase (MNXR55756_i), EC 3.1.3.31, 3.1.3.8, 3.6.1.15, 3.6.1.28, 3.6.1.3, 3.6.1.39, 3.6.1.5, 3.6.1.6, 3.6.1.9, 3.6.3.44, 3.6.4.1, 3.6.4.12, 3.6.4.13, 3.6.4.2, 3.6.4.8, 3.6.4.9
   H(+) + H(+) + UDP + phosphate <=> UTP (3-) + H2O  (intracellular)

48. GTP:uridine 5'-phosphotransferase (MNXR56043_i), EC 2.7.1.48
   H(+) + uridine + GTP <=> H(+) + GDP(2-) + UMP(2-)  (intracellular)

49. GTP:cytidine 5'-phosphotransferase (MNXR55181_i), EC 2.7.1.-, 2.7.1.48
   H(+) + cytidine + GTP <=> H(+) + GDP(2-) + CMP  (intracellular)

50. UDP phosphohydrolase (MNXR55754_i), EC 3.1.3.31, 3.6.1.15, 3.6.1.22, 3.6.1.42, 3.6.1.5, 3.6.1.6, 3.6.1.9, 3.6.4.9
   UDP + H2O <=> H(+) + UMP(2-) + phosphate  (intracellular)

51. (S)-dihydroorotate:fumarate oxidoreductase (MNXR9364_i), EC 1.3.98.1
   orotate + succinate(2-) <=> (S)-dihydroorotate + fumarate(2-)  (intracellular)
   Genes: Rfer_2205 or MetaCyc_GHU9_2227_MONOMER

52. (S)-dihydroorotate amidohydrolase (MNXR1576_i), EC 3.5.2.3
   H2O + (S)-dihydroorotate <=> H(+) + N-carbamoyl-L-aspartate(2-)  (intracellular)
   Genes: Rfer_1381 or Rfer_3464 or MetaCyc_GHU9_3507_MONOMER

53. (S)-dihydroorotate:quinone oxidoreductase (MNXR59294_i), EC 1.3.5.2
   orotate + a quinol <=> a quinone + (S)-dihydroorotate  (intracellular)
   Genes: Rfer_2205

54. (S)-dihydroorotate:NAD+ oxidoreductase (MNXR5700_i), EC 1.3.1.14, 1.3.3.2, 1.3.99.11
   H(+) + NADH(2-) + orotate <=> (S)-dihydroorotate + NAD(+)  (intracellular)
   Genes: Rfer_2205

55. R09981 (MNXR19158_i)
   H2O + (Z)-3-ureidoacrylate + NAD(+) <=> NADH(2-) + (Z)-3-ureidoacrylate peracid  (intracellular)

56. (Z)-3-ureidoacrylate-peracid amidohydrolase (MNXR19130_i), EC 3.5.1.-, 3.5.1.110
   H2O + (Z)-3-ureidoacrylate peracid <=> H(+) + (Z)-3-aminoperacrylic acid + carbamate  (intracellular)

57. Cytidine-5'-monophosphate phosphohydrolase (MNXR3877_i), EC 3.1.3.1, 3.1.3.2, 3.1.3.5
   H2O + CMP <=> cytidine + phosphate  (intracellular)
   Genes: Rfer_0734 or Rfer_2782

58. ATP:cytidine 5'-phosphotransferase (MNXR1376_i), EC 2.7.1.-, 2.7.1.48, 2.7.1.76
   H(+) + CMP + ADP <=> ATP + cytidine  (intracellular)

59. 2'-Deoxycytidine 5'-monophosphate phosphohydrolase (MNXR3876_i), EC 3.1.3.-, 3.1.3.5
   H2O + dCMP(2-) <=> 2'-deoxycytidine + phosphate  (intracellular)
   Genes: Rfer_0734 or Rfer_2782

60. ATP:pseudouridine 5'-phosphotransferase (MNXR8046_i), EC 2.7.1.83
   H(+) + pseudouridine 5'-phosphate(2-) + ADP <=> ATP + pseudouridine  (intracellular)

61. ATP:CDP phosphotransferase (MNXR55760_i), EC 2.7.4.3, 2.7.4.6
   H(+) + CDP + ATP <=> CTP(3-) + ADP  (intracellular)
   Genes: Rfer_2311 or MetaCyc_GHU9_2335_MONOMER

62. CTP phosphohydrolase (MNXR55788_i), EC 3.1.3.2, 3.1.3.8, 3.1.4.16, 3.1.4.37, 3.6.1.15, 3.6.1.28, 3.6.1.3, 3.6.1.5, 3.6.1.6, 3.6.1.9, 3.6.3.44, 3.6.4.1, 3.6.4.12, 3.6.4.13, 3.6.4.2, 3.6.4.8, 3.6.4.9
   H2O + CTP(3-) <=> H(+) + CDP + phosphate  (intracellular)

63. ATP:CMP phosphotransferase (MNXR55182_i), EC 2.7.4.14, 2.7.4.25, 2.7.4.3
   CDP + ADP <=> ATP + CMP  (intracellular)

64. CDP phosphohydrolase (MNXR59079_i), EC 3.1.3.2, 3.1.3.31, 3.1.4.16, 3.1.4.37, 3.6.1.15, 3.6.1.5, 3.6.1.6, 3.6.1.9, 3.6.4.9
   H2O + CDP <=> H(+) + CMP + phosphate  (intracellular)

Genes: Rfer_2197, Rfer_3011, Rfer_3347, Rfer_3348, MetaCyc_GHU9_2219_MONOMER, MetaCyc_GHU9_3048_MONOMER, MetaCyc_GHU9_3389_MONOMER, MetaCyc_GHU9_3390_MONOMER, Rfer_1991, MetaCyc_GHU9_2011_MONOMER, Rfer_2004, Rfer_2006, MetaCyc_GHU9_871_MONOMER, MetaCyc_GHU9_2026_MONOMER, MetaCyc_GHU9_2835_MONOMER, MetaCyc_GHU9_2849_MONOMER, MetaCyc_GHU9_3888_MONOMER, MetaCyc_GHU9_2024_MONOMER, Rfer_1380, MetaCyc_GHU9_1386_MONOMER, Rfer_1381, Rfer_3464, MetaCyc_GHU9_3507_MONOMER, Rfer_2205, MetaCyc_GHU9_2227_MONOMER, Rfer_3928, MetaCyc_GHU9_3985_MONOMER, Rfer_1489, Rfer_3148, Rfer_3591, Rfer_3592, Rfer_4217, Rfer_2311, MetaCyc_GHU9_2335_MONOMER, Rfer_3293, Rfer_2648, MetaCyc_GHU9_2677_MONOMER, Rfer_1379, Rfer_2073, MetaCyc_GHU9_2093_MONOMER, Rfer_0734, Rfer_2782, Rfer_2462, Rfer_3179, MetaCyc_GHU9_3219_MONOMER, Rfer_0368, MetaCyc_GHU9_3335_MONOMER, Rfer_0002, Rfer_0760, Rfer_1325, Rfer_1457, Rfer_2040, Rfer_2117, Rfer_2183, Rfer_2256, Rfer_2572, Rfer_3777, Rfer_4311, Rfer_2646, Rfer_1630, MetaCyc_GHU9_2675_MONOMER, Rfer_2255, Rfer_4385, MetaCyc_GHU9_4444_MONOMER, Rfer_2241, MetaCyc_GHU9_2263_MONOMER, Rfer_1063, Rfer_2986, MetaCyc_GHU9_1066_MONOMER, MetaCyc_GHU9_3023_MONOMER, MetaCyc_GHU9_2279_MONOMER, Rfer_3776, MetaCyc_GHU9_3834_MONOMER, MetaCyc_GHU9_1740_MONOMER, MetaCyc_GHU9_1809_MONOMER, MetaCyc_GHU9_2157_MONOMER, MetaCyc_GHU9_2310_MONOMER